Pathway: 2-Oxocarboxylic acid metabolism - Mesomycoplasma hyopneumoniae J
KEGG pathway mhj01210
Organism: Mesomycoplasma hyopneumoniae J (Prokaryotes > Bacteria > Mycoplasmatota > Mesomycoplasma)
Projected from a reference pathway through KEGG orthologs, so not all of it need apply to this organism.
Class: Pathway map

## Reactions
2-Oxoglutarate => Succinyl-CoA. 2-Oxoglutarate + CoA + NAD+ <=> Succinyl-CoA + CO2 + NADH + H+ (R08549, EC 1.2.1.105). Catalysed by dihydrolipoyl dehydrogenase: pdhD (MHJ_0504), pdhD-1 (MHJ_0572).
2-Oxoadipate => Glutaryl-CoA. 2-Oxoadipate + CoA + NAD+ <=> Glutaryl-CoA + CO2 + NADH + H+ (R01933, EC 1.2.1.-). Catalysed by dihydrolipoyl dehydrogenase: pdhD, pdhD-1.
Pyruvate => Acetyl-CoA. Pyruvate + CoA + NAD+ <=> Acetyl-CoA + CO2 + NADH + H+ (R00209, EC 1.2.1.104). Catalysed by pyruvate dehydrogenase E1 component subunit alpha: pdhA (MHJ_0111); pyruvate dehydrogenase E1 component subunit beta: pdhB (MHJ_0112); dihydrolipoyl dehydrogenase: pdhD, pdhD-1; pyruvate dehydrogenase E2 component (dihydrolipoyllysine-residue acetyltransferase): pdhC (MHJ_0503).
3-Methyl-2-oxobutanoic acid => 2-Methylpropanoyl-CoA. 3-Methyl-2-oxobutanoic acid + CoA + NAD+ <=> 2-Methylpropanoyl-CoA + CO2 + NADH + H+ (R01210, EC 1.2.1.25). Catalysed by dihydrolipoyl dehydrogenase: pdhD, pdhD-1.
(S)-3-Methyl-2-oxopentanoic acid => (S)-2-Methylbutanoyl-CoA. (S)-3-Methyl-2-oxopentanoic acid + CoA + NAD+ <=> (S)-2-Methylbutanoyl-CoA + CO2 + NADH + H+ (R03171, EC 1.2.1.25). Catalysed by dihydrolipoyl dehydrogenase: pdhD, pdhD-1.
4-Methyl-2-oxopentanoate => 3-Methylbutanoyl-CoA. 4-Methyl-2-oxopentanoate + CoA + NAD+ <=> 3-Methylbutanoyl-CoA + CO2 + NADH + H+ (R01651, EC 1.2.1.25). Catalysed by dihydrolipoyl dehydrogenase: pdhD, pdhD-1.

## Modules complete in this genome
Pyruvate oxidation, pyruvate => acetyl-CoA (M00307)
